Cardiolipin Biosynthesis CL(18:2(9Z,12Z)/18:4(6Z,9Z,12Z,15Z)/18:4(6Z,9Z,12Z,15Z)/20:4(5Z,8Z,11Z,14Z)) (PW245587)

Organism: Homo sapiens
Category: Metabolic

Description
Cardiolipin (CL) is an important component of the inner mitochondrial membrane where it constitutes about 20% of the total lipid composition. It is essential for the optimal function of numerous enzymes that are involved in mitochondrial energy metabolism (Wikipedia). Cardiolipin biosynthesis occurs mainly in the mitochondria, but there also exists an alternative synthesis route for CDP-diacylglycerol that takes place in the endoplasmic reticulum. This second route may supplement this pathway. All membrane-localized enzymes are coloured dark green in the image. First, dihydroxyacetone phosphate (or glycerone phosphate) from glycolysis is used by the cytosolic enzyme glycerol-3-phosphate dehydrogenase [NAD(+)] to synthesize sn-glycerol 3-phosphate. Second, the mitochondrial outer membrane enzyme glycerol-3-phosphate acyltransferase esterifies an acyl-group to the sn-1 position of sn-glycerol 3-phosphate to form 1-acyl-sn-glycerol 3-phosphate (lysophosphatidic acid or LPA). Third, the enzyme 1-acyl-sn-glycerol-3-phosphate acyltransferase converts LPA into phosphatidic acid (PA or 1,2-diacyl-sn-glycerol 3-phosphate) by esterifying an acyl-group to the sn-2 position of the glycerol backbone. PA is then transferred to the inner mitochondrial membrane to continue cardiolipin synthesis. Fourth, magnesium-dependent phosphatidate cytidylyltransferase catalyzes the conversion of PA into CDP-diacylglycerol. Fifth, CDP-diacylglycerol--glycerol-3-phosphate 3-phosphatidyltransferase synthesizes phosphatidylglycerophosphate (PGP). Sixth, phosphatidylglycerophosphatase and protein-tyrosine phosphatase dephosphorylates PGP to form phosphatidylglycerol (PG). Last, cardiolipin synthase catalyzes the synthesis of cardiolipin by transferring a phosphatidyl group from a second CDP-diacylglycerol to PG. It requires a divalent metal cation cofactor.

Proteins
Glycerol-3-phosphate dehydrogenase [NAD(+)], cytoplasmic (GPD1, P21695); 1-Acyl-sn-glycerol-3-phosphate acyltransferase epsilon (AGPAT5, Q9NUQ2); Phosphatidate cytidylyltransferase 2 (CDS2, O95674); CDP-diacylglycerol--glycerol-3-phosphate 3-phosphatidyltransferase, mitochondrial (PGS1, Q32NB8); Phosphatidylglycerophosphatase and protein-tyrosine phosphatase 1 (PTPMT1, Q8WUK0); Cardiolipin synthase (CRLS1, Q9UJA2); Glycerol-3-phosphate acyltransferase

Genes in the diagram
GPAM

Metabolites
Coenzyme A; Cytidine monophosphate; Cytidine triphosphate; Dihydroxyacetone phosphate; Glycerol 3-phosphate; Hydrogen Ion; Linoleoyl-CoA; LysoPA(18:2(9Z,12Z)/0:0); NAD; NADH; PA(18:2(9Z,12Z)/18:4(6Z,9Z,12Z,15Z)); PG(16:0/16:0); Phosphate; Pyrophosphate; Stearidonoyl-CoA; Water

Reactions among these elements
1. Dihydroxyacetone phosphate + NADH => Glycerol 3-phosphate + NAD; enzyme: Glycerol-3-phosphate dehydrogenase [NAD(+)], cytoplasmic (GPD1)
2. Linoleoyl-CoA + Glycerol 3-phosphate => Coenzyme A + LysoPA(18:2(9Z,12Z)/0:0); enzyme: Glycerol-3-phosphate acyltransferase (GPAM), glycerol-3-phosphate acyltransferase
3. LysoPA(18:2(9Z,12Z)/0:0) + Stearidonoyl-CoA => Coenzyme A + PA(18:2(9Z,12Z)/18:4(6Z,9Z,12Z,15Z)); enzyme: 1-Acyl-sn-glycerol-3-phosphate acyltransferase epsilon

References
PMID 16678169, PMID 21173190, PMID 22409430, PMID 16460752